Transport, Outer Membrane Porin in an organism or community that the file does not name
Subsystem of 8209 (SBRG/Pseudomonas_putida_GEMs), a genome-scale metabolic model of an organism or community that the file does not name. It holds 149 reactions and 20 genes.
The model file names no subsystems; reactions are grouped by the subsystem or pathway that their identifiers have in BiGG, VMH, KEGG or MetaCyc, so a group may be only a fragment of its pathway.

1. meso 2 6 Diaminoheptanedioate transport via diffusion extracellular to periplasm (26DAHtex)
   Meso-2,6-Diaminoheptanedioate [extracellular space] <-> Meso-2,6-Diaminoheptanedioate [compartment p]

2. 4 aminobutyrate transport via diffusion extracellular to periplasm (ABUTtex)
   4-Aminobutanoate [extracellular space] <-> 4-Aminobutanoate [compartment p]

3. acetoacetate transport via diffusion extracellular to periplasm (ACACtex)
   Acetoacetate [extracellular space] <-> Acetoacetate [compartment p]

4. acetaldehyde transport via diffusion extracellular to periplasm (ACALDtex)
   Acetaldehyde [extracellular space] <-> Acetaldehyde [compartment p]

5. cis aconitate transport external (ACONCtex)
   Cis-Aconitate [extracellular space] <-> Cis-Aconitate [compartment p]
   Genes: PP_1419

6. O Acetyl L serine transport via diffusion extracellular to periplasm (ACSERtex)
   O-Acetyl-L-serine [extracellular space] <-> O-Acetyl-L-serine [compartment p]

7. Acetate transport via diffusion extracellular to periplasm (ACtex)
   Acetate [extracellular space] <-> Acetate [compartment p]

8. adenine transport via diffusion extracellular to periplasm (ADEtex)
   Adenine [extracellular space] <-> Adenine [compartment p]

9. agmatine transport via diffusion extracellular to periplasm (AGMtex)
   Agmatine [extracellular space] <-> Agmatine [compartment p]

10. alpha ketoglutarate transport via diffusion extracellular to periplasm (AKGtex)
   2-Oxoglutarate [extracellular space] <-> 2-Oxoglutarate [compartment p]

11. D alanyl D alanine DalaDala transport via diffusion extracellular to periplasm (ALAALAtex)
   D-Alanyl-D-alanine [extracellular space] <-> D-Alanyl-D-alanine [compartment p]
   Genes: PP_0883

12. L alanine transport via diffusion extracellular to periplasm (ALAtex)
   L-Alanine [extracellular space] <-> L-Alanine [compartment p]

13. allantoin transport via diffusion extracellular to periplasm (ALLTNtex)
   Allantoin [extracellular space] <-> Allantoin [compartment p]

14. L arginine transport via diffusion extracellular to periplasm (ARGtex)
   L-Arginine [extracellular space] <-> L-Arginine [compartment p]
   Genes: PP_1206

15. L asparagine transport via diffusion extracellular to periplasm (ASNtex)
   L-Asparagine [extracellular space] <-> L-Asparagine [compartment p]

16. arsenite transport via diffusion extracellular to periplasm (ASO3tex)
   Arsenite [extracellular space] <-> Arsenite [compartment p]

17. L aspartate transport via diffusion extracellular to periplasm (ASPtex)
   L-Aspartate [extracellular space] <-> L-Aspartate [compartment p]

18. beta alanine transport via diffusion extracellular to periplasm (BALAtex)
   Beta-Alanine [extracellular space] <-> Beta-Alanine [compartment p]

19. Biotin transport via diffusion extracellular to periplasm (BTNtex)
   Biotin [extracellular space] <-> Biotin [compartment p]

20. calcium Ca2 transport via diffusion extracellular to periplasm (CA2tex), EC 3.6.3.8
   Calcium [extracellular space] <-> Calcium [compartment p]

21. cadmium Cd2 transport via diffusion extracellular to periplasm (CD2tex)
   Cadmium [extracellular space] <-> Cadmium [compartment p]

22. L Cysteinylglycine transport via diffusion extracellular to periplasm (CGLYtex)
   Cys Gly [extracellular space] <-> Cys Gly [compartment p]
   Genes: PP_0883

23. choline transport via diffusion extracellular to periplasm (CHLtex)
   Choline [extracellular space] <-> Choline [compartment p]

24. citrate transport via diffusion extracellular to periplasm (CITtex)
   Citrate [extracellular space] <-> Citrate [compartment p]
   Genes: PP_1419

25. chloride Cl 1 transport via diffusion extracellular to periplasm (CLtex)
   Chloride [extracellular space] <-> Chloride [compartment p]

26. Chloramphenicol transport via diffusion extracellular to periplasm (CMtex)
   Chloramphenicol [extracellular space] <-> Chloramphenicol [compartment p]

27. CO2 transport via diffusion extracellular to periplasm (CO2tex)
   CO2 [extracellular space] <-> CO2 [compartment p]
   Genes: PP_s0001

28. cobalt Co2 transport via diffusion extracellular to periplasm (COBALT2tex)
   Co2+ [extracellular space] <-> Co2+ [compartment p]

29. L carnitine transport via diffusion extracellular to periplasm (CRNtex)
   L-Carnitine [extracellular space] <-> L-Carnitine [compartment p]

30. cytosine transport via diffusion extracellular to periplasm (CSNtex)
   Cytosine [extracellular space] <-> Cytosine [compartment p]

31. copper Cu2 transport via diffusion extracellular to periplasm (CU2tex)
   Copper [extracellular space] <-> Copper [compartment p]

32. copper Cu1 transport via diffusion extracellular to periplasm (CUtex)
   Cu+ [extracellular space] <-> Cu+ [compartment p]

33. Cyanide transport via diffusion extracellular to periplasm (CYANtex)
   Hydrogen cyanide [extracellular space] <-> Hydrogen cyanide [compartment p]

34. D cysteine transport via diffusion extracellular to periplasm (CYSDtex)
   D-Cysteine [extracellular space] <-> D-Cysteine [compartment p]

35. L cysteine transport via diffusion extracellular to periplasm (CYStex)
   L-Cysteine [extracellular space] <-> L-Cysteine [compartment p]

36. D Alanine transport via diffusion extracellular to periplasm (DALAtex)
   D-Alanine [extracellular space] <-> D-Alanine [compartment p]

37. 1 5 Diaminopentane transport via diffusion extracellular to periplasm (DAPtex)
   1,5-Diaminopentane [extracellular space] <-> 1,5-Diaminopentane [compartment p]

38. Decanoate transport via diffusion extracellular to periplasm (DCAtex)
   Decanoate (n-C10:0) [extracellular space] -> Decanoate (n-C10:0) [compartment p]
   Genes: PP_1689

39. dopamine transport via diffusion extracellular to periplasm (DOPAtex)
   Dopamine [extracellular space] <-> Dopamine [compartment p]

40. D serine transport via diffusion extracellular to periplasm (DSERtex)
   D-Serine [extracellular space] <-> D-Serine [compartment p]

41. D lactate transport via diffusion extracellular to periplasm (D_LACtex)
   D-Lactate [extracellular space] <-> D-Lactate [compartment p]

42. ethanolamine transport via diffusion extracellular (ETHAtex)
   Ethanolamine [extracellular space] <-> Ethanolamine [compartment p]

43. ethanol transport via diffusion extracellular to periplasm (ETOHtex)
   Ethanol [extracellular space] <-> Ethanol [compartment p]

44. formaldehyde transport via diffusion extracellular to periplasm (FALDtex)
   Formaldehyde [extracellular space] <-> Formaldehyde [compartment p]

45. iron II transport via diffusion extracellular to periplasm (FE2tex)
   Fe2+ [extracellular space] <-> Fe2+ [compartment p]

46. formate transport via diffusion extracellular to periplasm (FORtex)
   Formate [extracellular space] <-> Formate [compartment p]

47. D fructose transport via diffusion extracellular to periplasm (FRUtex)
   D-Fructose [extracellular space] <-> D-Fructose [compartment p]
   Genes: PP_1019 or PP_1445

48. Fumarate transport via diffusion extracellular to periplasm (FUMtex)
   Fumarate [extracellular space] <-> Fumarate [compartment p]

49. D galactarte transport via diffusion extracellular to periplasm (GALCTtex)
   D-Galactarate [extracellular space] <-> D-Galactarate [compartment p]

50. D glucarate transport via diffusion extracellular to periplasm (GLCRtex)
   D-Glucarate [extracellular space] <-> D-Glucarate [compartment p]

51. glucose transport via diffusion extracellular to periplasm (GLCtex)
   D-Glucose [extracellular space] <-> D-Glucose [compartment p]
   Genes: PP_1019 or PP_1445

52. L glutamine transport via diffusion extracellular to periplasm (GLNtex)
   L-Glutamine [extracellular space] <-> L-Glutamine [compartment p]
   Genes: PP_0883

53. L glutamate transport via diffusion extracellular to periplasm (GLUtex)
   L-Glutamate [extracellular space] <-> L-Glutamate [compartment p]
   Genes: PP_0883

54. Glyceraldehyde transport via diffusion extracellular to periplasm (GLYALDtex)
   D-Glyceraldehyde [extracellular space] <-> D-Glyceraldehyde [compartment p]

55. Glycine betaine transport via diffusion extracellular to periplasm (GLYBtex)
   Glycine betaine [extracellular space] <-> Glycine betaine [compartment p]

56. D glycerate transport via diffusion extracellular to periplasm (GLYCAtex)
   (R)-Glycerate [extracellular space] <-> (R)-Glycerate [compartment p]

57. glycolate transport via diffusion extracellular to periplasm (GLYCLTtex)
   Glycolate [extracellular space] -> Glycolate [compartment p] Closed in the default model.

58. glycerol transport via diffusion extracellular to periplasm (GLYCtex)
   Glycerol [extracellular space] <-> Glycerol [compartment p]
   Genes: PP_1019 or PP_1445

59. Glycine transport via diffusion extracellular to periplasm (GLYtex)
   Glycine [extracellular space] -> Glycine [compartment p]
   Genes: PP_0883 Closed in the default model.

60. hydrogen peroxide transport via diffusion external (H2O2tex)
   Hydrogen peroxide [extracellular space] <-> Hydrogen peroxide [compartment p]
   Genes: PP_s0001

61. H2O transport via diffusion extracellular to periplasm (H2Otex)
   H2O [extracellular space] <-> H2O [compartment p]
   Genes: PP_s0001

62. h2s transport via diffusion extracellular to periplasm (H2Stex)
   Hydrogen sulfide [extracellular space] <-> Hydrogen sulfide [compartment p]

63. mercury Hg2 transport via diffusion extracellular to periplasm (HG2tex)
   Mercury charged 2 [extracellular space] <-> Mercury charged 2 [compartment p]

64. L histidine transport via diffusion extracellular to periplasm (HIStex)
   L-Histidine [extracellular space] <-> L-Histidine [compartment p]
   Genes: PP_0799

65. L homoserine transport via diffusion extracellular to periplasm (HOMtex)
   L-Homoserine [extracellular space] -> L-Homoserine [compartment p] Closed in the default model.

66. Hexanoate transport via diffusion extracellular to periplasm (HXAtex)
   Hexanoate (n-C6:0) [extracellular space] -> Hexanoate (n-C6:0) [compartment p]
   Genes: PP_1689

67. Hypoxanthine transport via diffusion extracellular to periplasm (HYXNtex)
   Hypoxanthine [extracellular space] <-> Hypoxanthine [compartment p]

68. proton transport via diffusion extracellular to periplasm (Htex)
   H+ [extracellular space] <-> H+ [compartment p]

69. isocitrate transport external (ICITtex)
   Isocitrate [extracellular space] <-> Isocitrate [compartment p]
   Genes: PP_1419

70. L isoleucine transport via diffusion extracellular to periplasm (ILEtex)
   L-Isoleucine [extracellular space] <-> L-Isoleucine [compartment p]

71. Indole transport via diffusion extracellular to periplasm (INDOLEtex)
   Indole [extracellular space] <-> Indole [compartment p]

72. potassium transport via diffusion extracellular to periplasm (Ktex)
   Potassium [extracellular space] <-> Potassium [compartment p]

73. L alanyl L glutamate transport via diffusion extracellular to periplasm (LALALGLUtex)
   L-alanine-L-glutamate [extracellular space] <-> L-alanine-L-glutamate [compartment p]
   Genes: PP_0883

74. L leucine transport via diffusion extracellular to periplasm (LEUtex)
   L-Leucine [extracellular space] <-> L-Leucine [compartment p]

75. L lysine transport via diffusion extracellular to periplasm (LYStex)
   L-Lysine [extracellular space] <-> L-Lysine [compartment p]
   Genes: PP_1206

76. L lactate transport via diffusion extracellular to periplasm (L_LACtex)
   L-Lactate [extracellular space] <-> L-Lactate [compartment p]

77. D Malate transport via diffusion extracellular to periplasm (MALDtex)
   D-Malate [extracellular space] <-> D-Malate [compartment p]

78. Malate transport via diffusion extracellular to periplasm (MALtex)
   L-Malate [extracellular space] <-> L-Malate [compartment p]

79. D mannose transport via diffusion extracellular to periplasm (MANtex)
   D-Mannose [extracellular space] <-> D-Mannose [compartment p]

80. Methanol transport via diffusion extracellular to periplasm (MEOHtex)
   Methanol [extracellular space] <-> Methanol [compartment p]
   Genes: PP_s0001

81. L methionine transport via diffusion extracellular to periplasm (METtex)
   L-Methionine [extracellular space] <-> L-Methionine [compartment p]

82. magnesium Mg2 transport via diffusion extracellular to periplasm (MG2tex)
   Magnesium [extracellular space] <-> Magnesium [compartment p]

83. S methyl L methionine transport via diffusion extracellular to periplasm (MMETtex)
   S-Methyl-L-methionine [extracellular space] <-> S-Methyl-L-methionine [compartment p]

84. Manganese Mn2 transport via diffusion extracellular to periplasm (MNtex)
   Manganese [extracellular space] <-> Manganese [compartment p]

85. molybdate transport via diffusion extracellular to periplasm (MOBDtex)
   Molybdate [extracellular space] <-> Molybdate [compartment p]

86. sodium transport via diffusion extracellular to periplasm (NAtex)
   Sodium [extracellular space] <-> Sodium [compartment p]

87. ammonia transport via diffusion extracellular to periplasm (NH4tex)
   Ammonium [extracellular space] <-> Ammonium [compartment p]

88. nickel transport via diffusion extracellular to periplasm (NI2tex)
   Nickel [extracellular space] <-> Nickel [compartment p]

89. nitrite transport via diffusion extracellular to periplasm (NO2tex)
   Nitrite [extracellular space] <-> Nitrite [compartment p]

90. nitrate transport via diffusion extracellular to periplasm (NO3tex)
   Nitrate [extracellular space] <-> Nitrate [compartment p]

91. nitric oxide transport via diffusion extracellular to periplasm (NOtex)
   Nitric oxide [extracellular space] <-> Nitric oxide [compartment p]

92. oxygen transport via diffusion extracellular to periplasm (O2tex)
   O2 [extracellular space] <-> O2 [compartment p]
   Genes: PP_s0001

93. oxaloacetate transport extracellular (OAAtex), EC 5.3.2.2
   Oxaloacetate [extracellular space] <-> Oxaloacetate [compartment p]

94. Octanoate transport via diffusion extracellular to periplasm (OCTAtex)
   Octanoate (n-C8:0) [extracellular space] -> Octanoate (n-C8:0) [compartment p]
   Genes: PP_1689

95. ornithine transport via diffusion extracellular to periplasm (ORNtex)
   Ornithine [extracellular space] <-> Ornithine [compartment p]

96. Orotate transport via diffusion extracellular to periplasm (OROTtex)
   Orotate [extracellular space] <-> Orotate [compartment p]

97. phenethylacetaldehyde transport via diffusion extracellular to periplasm (PACALDtex)
   Phenylacetaldehyde [extracellular space] <-> Phenylacetaldehyde [compartment p]

98. phenethylamine transport via diffusion extracellular to periplasm (PEAMNtex)
   Phenethylamine [extracellular space] -> Phenethylamine [compartment p] Closed in the default model.

99. L phenylalanine transport via diffusion extracellular to periplasm (PHEtex)
   L-Phenylalanine [extracellular space] <-> L-Phenylalanine [compartment p]

100. phosphate transport via diffusion extracellular to periplasm (PItex)
   Phosphate [extracellular space] <-> Phosphate [compartment p]
   Genes: PP_0037

101. Pantothenate transport via diffusion extracellular to periplasm (PNTOtex)
   (R)-Pantothenate [extracellular space] <-> (R)-Pantothenate [compartment p]

102. propionate transport via diffusion (PPAtex)
   Propionate (n-C3:0) [extracellular space] <-> Propionate (n-C3:0) [compartment p]

103. L Prolinylglycine transport via diffusion extracellular to periplasm (PROGLYtex)
   L-Prolinylglycine [extracellular space] <-> L-Prolinylglycine [compartment p]
   Genes: PP_0883

104. putrescine transport via diffusion extracellular to periplasm (PTRCtex)
   Putrescine [extracellular space] <-> Putrescine [compartment p]

105. pyridoxamine transport via diffusion extracellular (PYDAMtex)
   Pyridoxamine [extracellular space] <-> Pyridoxamine [compartment p]

106. pyruvate transport via diffusion extracellular to periplasm (PYRtex)
   Pyruvate [extracellular space] <-> Pyruvate [compartment p]

107. ribose transport via diffusion extracellular to periplasm (RIBtex)
   D-Ribose [extracellular space] <-> D-Ribose [compartment p]

108. selenate transport via diffusion extracellular to periplasm (SELtex)
   Selenate [extracellular space] <-> Selenate [compartment p]

109. L serine transport via diffusion extracellular to periplasm (SERtex)
   L-Serine [extracellular space] -> L-Serine [compartment p] Closed in the default model.

110. shikimate transport via diffusion extracellular to periplasm (SKMtex)
   Shikimate [extracellular space] <-> Shikimate [compartment p]

111. SO2 transport via diffusion extracellular to periplasm (SO2tex)
   Sulfur dioxide [extracellular space] <-> Sulfur dioxide [compartment p]

112. sulfite transport via diffusion extracellular to periplasm (SO3tex)
   Sulfite [extracellular space] <-> Sulfite [compartment p]

113. sulfate transport via diffusion extracellular to periplasm (SO4tex)
   Sulfate [extracellular space] <-> Sulfate [compartment p]

114. spermidine transport via diffusion extracellular to periplasm (SPMDtex)
   Spermidine [extracellular space] <-> Spermidine [compartment p]

115. succinate transport via diffusion extracellular to periplasm (SUCCtex)
   Succinate [extracellular space] <-> Succinate [compartment p]

116. Thiocyanate transport via diffusion extracellular to periplasm (TCYNTtex)
   Thiocyanate [extracellular space] <-> Thiocyanate [compartment p]

117. L threonine transport via diffusion extracellular to periplasm (THRtex)
   L-Threonine [extracellular space] <-> L-Threonine [compartment p]

118. thymine transport via diffusion extracellular to periplasm (THYMtex)
   Thymine [extracellular space] <-> Thymine [compartment p]

119. L tryptophan transport via diffusion extracellular to periplasm (TRPtex)
   L-Tryptophan [extracellular space] <-> L-Tryptophan [compartment p]

120. thiosulfate transport via diffusion extracellular to periplasm (TSULtex)
   Thiosulfate [extracellular space] <-> Thiosulfate [compartment p]

121. Tetracycline transport via diffusion extracellular to periplasm (TTRCYCtex)
   Tetracycline [extracellular space] <-> Tetracycline [compartment p]

122. tungstate transport via diffusion extracellular to periplasm (TUNGStex)
   Tungstate [extracellular space] <-> Tungstate [compartment p]

123. L tyrosine transport via diffusion extracellular to periplasm (TYRtex)
   L-Tyrosine [extracellular space] <-> L-Tyrosine [compartment p]
   Genes: oprD

124. uracil transport via diffusion extracellular to periplasm (URAtex)
   Uracil [extracellular space] <-> Uracil [compartment p]

125. Urea transport via diffusion extracellular to periplasm (UREAtex)
   Urea [extracellular space] <-> Urea [compartment p]

126. L valine transport via diffusion extracellular to periplasm (VALtex)
   L-Valine [extracellular space] <-> L-Valine [compartment p]

127. xanthine transport via diffusion extracellular to periplasm (XANtex)
   Xanthine [extracellular space] <-> Xanthine [compartment p]

128. zinc Zn2 transport via diffusion extracellular to periplasm (Zn2tex)
   Zinc [extracellular space] <-> Zinc [compartment p]

129. D Tagatose transport via diffusion extracellular to periplasm (TAGtex)
   D-Tagatose [extracellular space] -> D-Tagatose [compartment p]
   Genes: PhoE or OmpF or OmpN or OmpC Closed in the default model.

130. (R)-Propane-1,2-diol transport via diffusion (extracellular to periplasm) (12PPDRtex)
   (R)-Propane-1,2-diol [extracellular space] <-> (R)-Propane-1,2-diol [compartment p]
   Genes: phoE or ompF or ompN or ompC

131. N-Acetyl-D-glucosamine transport via diffusion (extracellular to periplasm) (ACGAtex)
   N-Acetyl-D-glucosamine [extracellular space] -> N-Acetyl-D-glucosamine [compartment p]
   Genes: phoE or ompF or ompN or ompC Closed in the default model.

132. N-acetyl-D-mannosamine transport via diffusion (extracellular to periplasm) (ACMANAtex)
   N-Acetyl-D-mannosamine [extracellular space] -> N-Acetyl-D-mannosamine [compartment p]
   Genes: ompC or phoE or ompF or ompN Closed in the default model.

133. Allose transport via diffusion (extracellular to periplasm) (ALLtex)
   D-Allose [extracellular space] -> D-Allose [compartment p]
   Genes: ompF or phoE or ompN or ompC Closed in the default model.

134. Butyrate transport via diffusion (extracellular to periplasm) (BUTtex)
   Butyrate (n-C4:0) [extracellular space] <-> Butyrate (n-C4:0) [compartment p]
   Genes: phoE or ompF or ompN or ompC

135. Dihydroxyacetone transport via diffusion (extracellular to periplasm) (DHAtex)
   Dihydroxyacetone [extracellular space] <-> Dihydroxyacetone [compartment p]
   Genes: phoE or ompF or ompN or ompC

136. L-fucose transport via diffusion (extracellular to periplasm) (FUCtex)
   L-Fucose [extracellular space] -> L-Fucose [compartment p]
   Genes: phoE or ompF or ompN or ompC Closed in the default model.

137. D-galactose transport via diffusion (extracellular to periplasm) (GALtex)
   D-Galactose [extracellular space] -> D-Galactose [compartment p]
   Genes: phoE or ompF or ompN or ompC Closed in the default model.

138. Galactitol transport via diffusion (extracellular to periplasm) (GALTtex)
   Galactitol [extracellular space] -> Galactitol [compartment p]
   Genes: phoE or ompF or ompN or ompC Closed in the default model.

139. D-glucosamine transport via diffusion (extracellular to periplasm) (GAMtex)
   D-Glucosamine [extracellular space] -> D-Glucosamine [compartment p]
   Genes: phoE or ompF or ompN or ompC Closed in the default model.

140. Glycerol-3-phosphate transport via diffusion (extracellular to periplasm) (GLYC3Ptex)
   Glycerol 3-phosphate [extracellular space] -> Glycerol 3-phosphate [compartment p]
   Genes: phoE or ompF or ompN or ompC Closed in the default model.

141. L-Lyxose transport via diffusion (extracellular to periplasm) (LYXtex)
   L-Lyxose [extracellular space] <-> L-Lyxose [compartment p]
   Genes: phoE or ompF or ompN or ompC

142. Mannitol transport via diffusion (extracellular to periplasm) (MNLtex)
   D-Mannitol [extracellular space] -> D-Mannitol [compartment p]
   Genes: ompN or ompC or phoE or ompF Closed in the default model.

143. D-sorbitol transport via diffusion (extracellular to periplasm) (SBTtex)
   D-Sorbitol [extracellular space] -> D-Sorbitol [compartment p]
   Genes: phoE or ompF or ompN or ompC Closed in the default model.

144. Tartrate transport via diffusion (extracellular to periplasm) (TARTRtex)
   L-tartrate [extracellular space] <-> L-tartrate [compartment p]
   Genes: phoE or ompF or ompN or ompC

145. Tyramine transport via diffusion (extracellular to periplasm) (TYMtex)
   Tyramine [extracellular space] <-> Tyramine [compartment p]
   Genes: phoE or ompF or ompN or ompC

146. 4-hydroxyphenylacetaldehyde transport via diffusion (extracellular to periplasm) (4HOXPACDtex)
   4-Hydroxyphenylacetaldehyde [extracellular space] <-> 4-Hydroxyphenylacetaldehyde [compartment p]
   Genes: phoE or ompF or ompN or ompC

147. L proline transport via diffusion extracellular to periplasm (PROtex)
   L-Proline [extracellular space] <-> L-Proline [compartment p]
   Genes: opdB

148. D galacturonate transport via diffusion extracellular to periplasm (GALURtex)
   D-Galacturonate [extracellular space] <-> D-Galacturonate [compartment p]
   Genes: galP-I

149. D gluconate transport via diffusion extracellular to periplasm (GLCNtex)
   D-Gluconate [extracellular space] <-> D-Gluconate [compartment p]
   Genes: galP-I

Genes: PP_1419, PP_0883, PP_1206, PP_s0001, PP_1689, PP_1019, PP_1445, PP_0799, PP_0037, oprD, PhoE, OmpF, OmpN, OmpC, phoE, ompF, ompN, ompC, opdB, galP-I